One subsystem of NL_bin_36_pep (JianfengLiu1/Biohydrogen_GEMs_iMeta), a genome-scale metabolic model of an organism or community that the file does not name: 4 reactions and 3 genes.
The model file names no subsystems; reactions are grouped by the subsystem or pathway that their identifiers have in BiGG, VMH, KEGG or MetaCyc, so a group may be only a fragment of its pathway.

1. CHOLD3
   Choline + Nicotinamide adenine dinucleotide phosphate -> Betaine aldehyde + H+ + Nicotinamide adenine dinucleotide phosphate - reduced  (cytosol)
   Genes: NL_bin_36_GM000677

2. Betaine-aldehyde dehydrogenase, EC 1.2.1.8
   Betaine aldehyde + H2O + Nicotinamide adenine dinucleotide -> Glycine betaine + 2 H+ + Nicotinamide adenine dinucleotide - reduced  (cytosol)
   Genes: NL_bin_36_GM000423

3. Serine racemase, EC 5.1.1.10, 5.1.1.18
   L-Serine <-> D-Serine  (cytosol)
   Genes: NL_bin_36_GM000479

4. L-serine ammonia-lyase, EC 4.3.1.15, 4.3.1.17, 4.3.1.19
   L-Serine -> H+ + Ammonia + Pyruvate  (cytosol)

Subsystem: Glycine, serine and threonine metabolism